MetaCyc:GDP-alpha-D-glucose biosynthesis in an organism or community that the file does not name
Subsystem of Model Exported from COBRA Toolbox (emilpaulitz/PCM), a genome-scale metabolic model of an organism or community that the file does not name. It holds 4 reactions and 1 gene.

reaction | equation | compartment | EC | gene rule | PMID
Phosphoglucomutase | beta-D-glucose 6-phosphate + 0.0395638 prot_G01504 -> Glucose 1-phosphate | chloroplast | 5.4.2.2 | ATSus_1_5G50630 | -
Phosphoglucomutase (reversible) | Glucose 1-phosphate + 0.11664 prot_G01504 -> beta-D-glucose 6-phosphate | chloroplast | 5.4.2.2 | ATSus_1_5G50630 | -
alpha-D-glucose 1,6-phosphomutase | 2 H+, proton + Glucose 1-phosphate + 0.11664 prot_G01504 -> D-Glucose 6-phosphate | chloroplast | 5.4.2.2 | ATSus_1_5G50630 | -
alpha-D-glucose 1,6-phosphomutase (reversible) | D-Glucose 6-phosphate + 0.0395638 prot_G01504 -> 2 H+, proton + Glucose 1-phosphate | chloroplast | 5.4.2.2 | ATSus_1_5G50630 | -